Carbon metabolism - Bradyrhizobium sp. CCGE-LA001
KEGG pathway brc01200
Organism: Bradyrhizobium sp. CCGE-LA001 (Prokaryotes > Bacteria > Alphaproteobacteria > Bradyrhizobium)
Genes are placed on KEGG's reference pathway by orthology. The organism may not use every step.
Only part of this genome's gene assignments is listed here.
Class: Pathway map

[Reductive pentose phosphate cycle (Calvin cycle) (module M00165, complete in this genome)]
(1) CO2 + D-Ribulose 1,5-bisphosphate => 3-Phospho-D-glycerate. D-Ribulose 1,5-bisphosphate + CO2 + H2O <=> 2 3-Phospho-D-glycerate (R00024, EC 4.1.1.39). Catalysed by ribulose-bisphosphate carboxylase large chain: rbcL (BCCGELA001_11200); ribulose-bisphosphate carboxylase small chain: BCCGELA001_11205.
(2) 3-Phospho-D-glycerate <=> 3-Phospho-D-glyceroyl phosphate. ATP + 3-Phospho-D-glycerate <=> ADP + 3-Phospho-D-glyceroyl phosphate (R01512, EC 2.7.2.3). Catalysed by phosphoglycerate kinase: pgk (BCCGELA001_32315).
(3) 3-Phospho-D-glyceroyl phosphate <=> D-Glyceraldehyde 3-phosphate. D-Glyceraldehyde 3-phosphate + Orthophosphate + NAD+ <=> 3-Phospho-D-glyceroyl phosphate + NADH + H+ (R01061, EC 1.2.1.12). Catalysed by glyceraldehyde 3-phosphate dehydrogenase (phosphorylating): gapA (BCCGELA001_32310).
(4) D-Glyceraldehyde 3-phosphate <=> Glycerone phosphate (R01015, EC 5.3.1.1). Catalysed by triosephosphate isomerase (TIM): BCCGELA001_20390.
(5) D-Glyceraldehyde 3-phosphate + Glycerone phosphate <=> D-Fructose 1,6-bisphosphate. D-Fructose 1,6-bisphosphate <=> Glycerone phosphate + D-Glyceraldehyde 3-phosphate (R01068, EC 4.1.2.13). Catalysed by fructose-bisphosphate aldolase, class I: BCCGELA001_32325; fructose-bisphosphate aldolase, class II: BCCGELA001_11195, BCCGELA001_32320.
(6) D-Fructose 1,6-bisphosphate => D-Fructose 6-phosphate. D-Fructose 1,6-bisphosphate + H2O <=> D-Fructose 6-phosphate + Orthophosphate (R00762, EC 3.1.3.11). Catalysed by fructose-1,6-bisphosphatase I: BCCGELA001_11180; fructose-1,6-bisphosphatase II / sedoheptulose-1,7-bisphosphatase: glpX (BCCGELA001_18230).
(7) D-Fructose 6-phosphate + D-Glyceraldehyde 3-phosphate <=> D-Erythrose 4-phosphate + D-Xylulose 5-phosphate (R01067, EC 2.2.1.1). Catalysed by transketolase: BCCGELA001_11190, BCCGELA001_13890, BCCGELA001_13895, BCCGELA001_22810, BCCGELA001_22815, BCCGELA001_23765, BCCGELA001_23770, BCCGELA001_25550, BCCGELA001_25555, BCCGELA001_32305.
(8) D-Erythrose 4-phosphate + Glycerone phosphate => Sedoheptulose 1,7-bisphosphate. Sedoheptulose 1,7-bisphosphate <=> Glycerone phosphate + D-Erythrose 4-phosphate (R01829, EC 4.1.2.13). Catalysed by fructose-bisphosphate aldolase, class I: BCCGELA001_32325; fructose-bisphosphate aldolase, class II: BCCGELA001_11195, BCCGELA001_32320.
(9) From the product of step 7: D-Erythrose 4-phosphate + D-Fructose 6-phosphate <=> Sedoheptulose 7-phosphate + D-Glyceraldehyde 3-phosphate. Sedoheptulose 7-phosphate + D-Glyceraldehyde 3-phosphate <=> D-Erythrose 4-phosphate + D-Fructose 6-phosphate (R08575, EC 2.2.1.2). Catalysed by transaldolase / glucose-6-phosphate isomerase: BCCGELA001_09295.
(10) From the product of step 8: Sedoheptulose 1,7-bisphosphate => Sedoheptulose 7-phosphate. Sedoheptulose 1,7-bisphosphate + H2O <=> Sedoheptulose 7-phosphate + Orthophosphate (R01845, EC 3.1.3.11, 3.1.3.37). Catalysed by fructose-1,6-bisphosphatase II / sedoheptulose-1,7-bisphosphatase: glpX.
(11) Sedoheptulose 7-phosphate + D-Glyceraldehyde 3-phosphate <=> D-Ribose 5-phosphate + D-Xylulose 5-phosphate (R01641, EC 2.2.1.1). Catalysed by transketolase: BCCGELA001_11190, BCCGELA001_13890, BCCGELA001_13895, BCCGELA001_22810, BCCGELA001_22815, BCCGELA001_23765, BCCGELA001_23770, BCCGELA001_25550, BCCGELA001_25555, BCCGELA001_32305.
(12) D-Ribose 5-phosphate <=> D-Ribulose 5-phosphate (R01056, EC 5.3.1.6). Catalysed by ribose 5-phosphate isomerase A: BCCGELA001_15605; ribose 5-phosphate isomerase B: BCCGELA001_16830.
(13) From the product of step 11: D-Xylulose 5-phosphate <=> D-Ribulose 5-phosphate. D-Ribulose 5-phosphate <=> D-Xylulose 5-phosphate (R01529, EC 5.1.3.1). Catalysed by ribulose-phosphate 3-epimerase: BCCGELA001_11215, BCCGELA001_24195.
(14) D-Ribulose 5-phosphate => D-Ribulose 1,5-bisphosphate. ATP + D-Ribulose 5-phosphate <=> ADP + D-Ribulose 1,5-bisphosphate (R01523, EC 2.7.1.19). Catalysed by phosphoribulokinase: BCCGELA001_11185.

[Pentose phosphate pathway (Pentose phosphate cycle) (module M00004, complete in this genome)]
(1) beta-D-Glucose 6-phosphate => D-Glucono-1,5-lactone 6-phosphate. beta-D-Glucose 6-phosphate + NADP+ <=> D-Glucono-1,5-lactone 6-phosphate + NADPH + H+ (R02736, EC 1.1.1.363, 1.1.1.49). Catalysed by glucose-6-phosphate 1-dehydrogenase: BCCGELA001_09285. Alternatively: beta-D-Glucose 6-phosphate + NAD+ <=> D-Glucono-1,5-lactone 6-phosphate + NADH + H+ (R10907, EC 1.1.1.363). Catalysed by glucose-6-phosphate 1-dehydrogenase: BCCGELA001_09285.
(2) D-Glucono-1,5-lactone 6-phosphate => 6-Phospho-D-gluconate. D-Glucono-1,5-lactone 6-phosphate + H2O <=> 6-Phospho-D-gluconate (R02035, EC 3.1.1.31). Catalysed by 6-phosphogluconolactonase: BCCGELA001_09280; 6-phosphogluconolactonase: BCCGELA001_02350.
(3) 6-Phospho-D-gluconate => D-Ribulose 5-phosphate. 6-Phospho-D-gluconate + NADP+ <=> D-Ribulose 5-phosphate + CO2 + NADPH + H+ (R01528, EC 1.1.1.44). Catalysed by 6-phosphogluconate dehydrogenase: BCCGELA001_09290. Alternatively: 6-Phospho-D-gluconate + NAD+ <=> D-Ribulose 5-phosphate + CO2 + NADH + H+ (R10221, EC 1.1.1.343). Catalysed by 6-phosphogluconate dehydrogenase: BCCGELA001_09290.
(4) D-Ribulose 5-phosphate <=> D-Xylulose 5-phosphate. Reaction R01529 (BCCGELA001_11215, BCCGELA001_24195), as in step 13 of module M00165.
(5) From the product of step 3: D-Ribulose 5-phosphate <=> D-Ribose 5-phosphate. Reaction R01056 (BCCGELA001_15605, BCCGELA001_16830), as in step 12 of module M00165.
(6) D-Ribose 5-phosphate + D-Xylulose 5-phosphate <=> Sedoheptulose 7-phosphate + D-Glyceraldehyde 3-phosphate. Reaction R01641 (BCCGELA001_11190, BCCGELA001_13890, BCCGELA001_13895, BCCGELA001_22810, BCCGELA001_22815, BCCGELA001_23765, BCCGELA001_23770, BCCGELA001_25550, BCCGELA001_25555, BCCGELA001_32305), as in step 11 of module M00165.
(7) Sedoheptulose 7-phosphate + D-Glyceraldehyde 3-phosphate <=> D-Erythrose 4-phosphate + D-Fructose 6-phosphate. Reaction R08575 (BCCGELA001_09295), as in step 9 of module M00165.
(8) D-Erythrose 4-phosphate + D-Xylulose 5-phosphate <=> D-Fructose 6-phosphate + D-Glyceraldehyde 3-phosphate. Reaction R01067 (BCCGELA001_11190, BCCGELA001_13890, BCCGELA001_13895, BCCGELA001_22810, BCCGELA001_22815, BCCGELA001_23765, BCCGELA001_23770, BCCGELA001_25550, BCCGELA001_25555, BCCGELA001_32305), as in step 7 of module M00165.
(9) D-Fructose 6-phosphate <=> alpha-D-Glucose 6-phosphate. alpha-D-Glucose 6-phosphate <=> D-Fructose 6-phosphate (R13199, EC 5.3.1.9). Catalysed by transaldolase / glucose-6-phosphate isomerase: BCCGELA001_09295.
(10) alpha-D-Glucose 6-phosphate <=> beta-D-Glucose 6-phosphate (R02739, EC 5.3.1.9). Catalysed by transaldolase / glucose-6-phosphate isomerase: BCCGELA001_09295.

[Citrate cycle (TCA cycle, Krebs cycle) (module M00009, complete in this genome)]
(1) Acetyl-CoA + Oxaloacetate <=> Citrate. Citrate + CoA <=> Acetyl-CoA + H2O + Oxaloacetate (R00351, EC 2.3.3.1). Catalysed by citrate synthase: BCCGELA001_02935, BCCGELA001_02940, gltA (BCCGELA001_20495).
(2) Citrate => Isocitrate. Citrate <=> cis-Aconitate + H2O (R01325, EC 4.2.1.3). Catalysed by aconitate hydratase: BCCGELA001_01870. Then: Isocitrate <=> cis-Aconitate + H2O (R01900, EC 4.2.1.3). Catalysed by aconitate hydratase: BCCGELA001_01870. Alternatively: Citrate <=> Isocitrate (R01324, EC 4.2.1.3). Catalysed by aconitate hydratase: BCCGELA001_01870.
(3) Isocitrate => 2-Oxoglutarate. Isocitrate + NADP+ <=> Oxalosuccinate + NADPH + H+ (R01899, EC 1.1.1.42). Catalysed by isocitrate dehydrogenase: BCCGELA001_24495. Then: Oxalosuccinate <=> 2-Oxoglutarate + CO2 (R00268, EC 1.1.1.42). Catalysed by isocitrate dehydrogenase: BCCGELA001_24495. Alternatively: Isocitrate + NADP+ <=> 2-Oxoglutarate + CO2 + NADPH + H+ (R00267, EC 1.1.1.42). Catalysed by isocitrate dehydrogenase: BCCGELA001_24495.
(4) 2-Oxoglutarate + Enzyme N6-(lipoyl)lysine => [Dihydrolipoyllysine-residue succinyltransferase] S-succinyldihydrolipoyllysine. 2-Oxoglutarate + Thiamin diphosphate <=> 3-Carboxy-1-hydroxypropyl-ThPP + CO2 (R00621, EC 1.2.4.2). Catalysed by 2-oxoglutarate dehydrogenase E1 component: sucA (BCCGELA001_01950). Then: 3-Carboxy-1-hydroxypropyl-ThPP + Enzyme N6-(lipoyl)lysine <=> [Dihydrolipoyllysine-residue succinyltransferase] S-succinyldihydrolipoyllysine + Thiamin diphosphate (R03316, EC 1.2.4.2). Catalysed by 2-oxoglutarate dehydrogenase E1 component: sucA. Alternatively: 2-Oxoglutarate + Enzyme N6-(lipoyl)lysine <=> [Dihydrolipoyllysine-residue succinyltransferase] S-succinyldihydrolipoyllysine + CO2 (R01700, EC 1.2.4.2). Catalysed by 2-oxoglutarate dehydrogenase E1 component: sucA.
(5) [Dihydrolipoyllysine-residue succinyltransferase] S-succinyldihydrolipoyllysine => Succinyl-CoA + Enzyme N6-(dihydrolipoyl)lysine. Succinyl-CoA + Enzyme N6-(dihydrolipoyl)lysine <=> CoA + [Dihydrolipoyllysine-residue succinyltransferase] S-succinyldihydrolipoyllysine (R02570, EC 2.3.1.61). Catalysed by 2-oxoglutarate dehydrogenase E2 component (dihydrolipoamide succinyltransferase): BCCGELA001_01955.
(6) Enzyme N6-(dihydrolipoyl)lysine => Enzyme N6-(lipoyl)lysine. Enzyme N6-(dihydrolipoyl)lysine + NAD+ <=> Enzyme N6-(lipoyl)lysine + NADH + H+ (R07618, EC 1.8.1.4). Catalysed by dihydrolipoyl dehydrogenase: BCCGELA001_01970, BCCGELA001_20285.
  Alternative to steps 4-5: 2-Oxoglutarate <=> Succinyl-CoA. 2 Reduced ferredoxin + Succinyl-CoA + CO2 + 2 H+ <=> 2 Oxidized ferredoxin + 2-Oxoglutarate + CoA (R01197, EC 1.2.7.11, 1.2.7.3). Catalysed by 2-oxoglutarate/2-oxoacid ferredoxin oxidoreductase subunit alpha: BCCGELA001_09360; 2-oxoglutarate/2-oxoacid ferredoxin oxidoreductase subunit beta: BCCGELA001_09355.
(7) Succinyl-CoA <=> Succinate. ATP + Succinate + CoA <=> ADP + Orthophosphate + Succinyl-CoA (R00405, EC 6.2.1.5). Catalysed by succinyl-CoA synthetase alpha subunit: BCCGELA001_01945; succinyl-CoA synthetase beta subunit: sucC (BCCGELA001_01935).
(8) Succinate <=> Fumarate. Quinone + Succinate <=> Hydroquinone + Fumarate (R02164, EC 1.3.5.1). Catalysed by succinate dehydrogenase flavoprotein subunit: BCCGELA001_01625; succinate dehydrogenase iron-sulfur subunit: BCCGELA001_01620, BCCGELA001_05705; succinate dehydrogenase cytochrome b subunit: BCCGELA001_01635; succinate dehydrogenase membrane anchor subunit: BCCGELA001_01630.
(9) Fumarate <=> (S)-Malate. (S)-Malate <=> Fumarate + H2O (R01082, EC 4.2.1.2). Catalysed by fumarate hydratase, class I: BCCGELA001_24695; fumarate hydratase, class II: fumC (BCCGELA001_08480), BCCGELA001_10345.
(10) (S)-Malate => Oxaloacetate. (S)-Malate + NAD+ <=> Oxaloacetate + NADH + H+ (R00342, EC 1.1.1.37). Catalysed by malate dehydrogenase: BCCGELA001_01930. Alternatively: (S)-Malate + Quinone <=> Oxaloacetate + Hydroquinone (R00361, EC 1.1.5.4). Catalysed by malate dehydrogenase (quinone): BCCGELA001_08490.

[Glycolysis, core module involving three-carbon compounds (module M00002, complete in this genome)]
(1) Glycerone phosphate <=> D-Glyceraldehyde 3-phosphate. Reaction R01015 (BCCGELA001_20390), as in step 4 of module M00165.
(2) D-Glyceraldehyde 3-phosphate <=> 3-Phospho-D-glyceroyl phosphate. Reaction R01061 (gapA), as in step 3 of module M00165.
(3) 3-Phospho-D-glyceroyl phosphate <=> 3-Phospho-D-glycerate. Reaction R01512 (pgk), as in step 2 of module M00165.
(4) 3-Phospho-D-glycerate <=> 2-Phospho-D-glycerate. 2-Phospho-D-glycerate <=> 3-Phospho-D-glycerate (R01518, EC 5.4.2.11). Catalysed by 2,3-bisphosphoglycerate-dependent phosphoglycerate mutase: BCCGELA001_00715.
(5) 2-Phospho-D-glycerate <=> Phosphoenolpyruvate. 2-Phospho-D-glycerate <=> Phosphoenolpyruvate + H2O (R00658, EC 4.2.1.11). Catalysed by enolase 1/2/3: eno (BCCGELA001_20350).
(6) Phosphoenolpyruvate => Pyruvate. ATP + Pyruvate <=> ADP + Phosphoenolpyruvate (R00200, EC 2.7.1.40). Catalysed by pyruvate kinase: BCCGELA001_31950.

[Glyoxylate cycle (module M00012, complete in this genome)]
(1) Acetyl-CoA + Oxaloacetate <=> Citrate. Reaction R00351 (BCCGELA001_02935, BCCGELA001_02940, gltA), as in step 1 of module M00009.
(2) Citrate => cis-Aconitate. Reaction R01325 (BCCGELA001_01870), as in step 2 of module M00009.
(3) cis-Aconitate => Isocitrate. Reaction R01900 (BCCGELA001_01870), as in step 2 of module M00009.
(4) Isocitrate => Glyoxylate. Isocitrate <=> Succinate + Glyoxylate (R00479, EC 4.1.3.1). Catalysed by isocitrate/methylisocitrate lyase: BCCGELA001_27615.
(5) Acetyl-CoA + Glyoxylate => (S)-Malate. (S)-Malate + CoA <=> Acetyl-CoA + H2O + Glyoxylate (R00472, EC 2.3.3.9). Catalysed by malate synthase: BCCGELA001_32540. Alternatively: L-Malyl-CoA <=> Acetyl-CoA + Glyoxylate (R00473, EC 4.1.3.24). Catalysed by malyl-CoA/(S)-citramalyl-CoA lyase: BCCGELA001_06950. Then: L-Malyl-CoA + H2O <=> (S)-Malate + CoA (R10612).
(6) (S)-Malate <=> Oxaloacetate. Reaction R00342 (BCCGELA001_01930), as in step 10 of module M00009.

[Glycine cleavage system (module M00621, complete in this genome)]
(1) Glycine + Lipoylprotein <=> [Protein]-S8-aminomethyldihydrolipoyllysine + CO2 (R03425, EC 1.4.4.2). Catalysed by glycine cleavage system P protein (glycine dehydrogenase): BCCGELA001_24520.
(2) [Protein]-S8-aminomethyldihydrolipoyllysine + Tetrahydrofolate <=> Dihydrolipoylprotein + 5,10-Methylenetetrahydrofolate + Ammonia (R04125, EC 2.1.2.10). Catalysed by glycine cleavage system T protein (aminomethyltransferase): gcvT (BCCGELA001_24510).
(3) Dihydrolipoylprotein => Lipoylprotein. Dihydrolipoylprotein + NAD+ <=> Lipoylprotein + NADH + H+ (R03815, EC 1.8.1.4). Catalysed by dihydrolipoyl dehydrogenase: BCCGELA001_01970, BCCGELA001_20285.
(4) From the substrate of step 2: Glycine + Tetrahydrofolate => Ammonia + 5,10-Methylenetetrahydrofolate. Glycine + Tetrahydrofolate + NAD+ <=> 5,10-Methylenetetrahydrofolate + Ammonia + CO2 + NADH + H+ (R01221, EC 1.4.1.27). Catalysed by glycine cleavage system P protein (glycine dehydrogenase): BCCGELA001_24520; dihydrolipoyl dehydrogenase: BCCGELA001_01970, BCCGELA001_20285; glycine cleavage system T protein (aminomethyltransferase): gcvT.

[Serine biosynthesis, glycerate-3P => serine (module M00020, complete in this genome)]
(1) 3-Phospho-D-glycerate => 3-Phosphonooxypyruvate. 3-Phospho-D-glycerate + NAD+ <=> 3-Phosphonooxypyruvate + NADH + H+ (R01513, EC 1.1.1.95). Catalysed by D-3-phosphoglycerate dehydrogenase / 2-oxoglutarate reductase: BCCGELA001_04060, BCCGELA001_06895, BCCGELA001_09060, BCCGELA001_10240, BCCGELA001_13065, BCCGELA001_14285, BCCGELA001_19525, BCCGELA001_31595.
(2) 3-Phosphonooxypyruvate => O-Phospho-L-serine. O-Phospho-L-serine + 2-Oxoglutarate <=> 3-Phosphonooxypyruvate + L-Glutamate (R04173, EC 2.6.1.52). Catalysed by phosphoserine aminotransferase: BCCGELA001_06890.
(3) O-Phospho-L-serine => L-Serine. O-Phospho-L-serine + H2O <=> L-Serine + Orthophosphate (R00582, EC 3.1.3.3). Catalysed by phosphoserine phosphatase: BCCGELA001_10410.

[Propanoyl-CoA metabolism, propanoyl-CoA => succinyl-CoA (module M00741, complete in this genome)]
(1) Propanoyl-CoA => (S)-Methylmalonyl-CoA. ATP + Propanoyl-CoA + HCO3- <=> ADP + Orthophosphate + (S)-Methylmalonyl-CoA (R01859, EC 6.4.1.3). Catalysed by propionyl-CoA carboxylase alpha subunit: BCCGELA001_22115; propionyl-CoA carboxylase beta subunit: BCCGELA001_22460; acetyl-CoA/propionyl-CoA/long-chain acyl-CoA carboxylase, biotin carboxylase, biotin carboxyl carrier protein: BCCGELA001_28570.
(2) (S)-Methylmalonyl-CoA => (R)-Methylmalonyl-CoA. (R)-Methylmalonyl-CoA <=> (S)-Methylmalonyl-CoA (R02765, EC 5.1.99.1). Catalysed by methylmalonyl-CoA/ethylmalonyl-CoA epimerase: BCCGELA001_20800.
(3) (R)-Methylmalonyl-CoA <=> Succinyl-CoA (R00833, EC 5.4.99.2). Catalysed by methylmalonyl-CoA mutase: BCCGELA001_13685, BCCGELA001_13695.

[Cysteine biosynthesis, serine => cysteine (module M00021, complete in this genome)]
(1) L-Serine => O-Acetyl-L-serine. L-Serine + Acetyl-CoA <=> O-Acetyl-L-serine + CoA (R00586, EC 2.3.1.30). Catalysed by serine O-acetyltransferase: BCCGELA001_23605, BCCGELA001_32050.
(2) O-Acetyl-L-serine + Hydrogen sulfide => L-Cysteine. O-Acetyl-L-serine + Hydrogen sulfide <=> L-Cysteine + Acetate (R00897, EC 2.5.1.47). Catalysed by cysteine synthase: BCCGELA001_18765, BCCGELA001_19855.

[Phosphate acetyltransferase-acetate kinase pathway, acetyl-CoA => acetate (module M00579, complete in this genome)]
(1) Acetyl-CoA <=> Acetyl phosphate. Acetyl-CoA + Orthophosphate <=> CoA + Acetyl phosphate (R00230, EC 2.3.1.8). Catalysed by phosphate acetyltransferase: BCCGELA001_19285.
(2) Acetyl phosphate <=> Acetate. ATP + Acetate <=> ADP + Acetyl phosphate (R00315, EC 2.7.2.1). Catalysed by acetate kinase: BCCGELA001_19280, BCCGELA001_27190.

[CAM (Crassulacean acid metabolism), light (module M00169, complete in this genome)]
(1) (S)-Malate <=> Pyruvate + CO2. (S)-Malate + NADP+ <=> Pyruvate + CO2 + NADPH + H+ (R00216, EC 1.1.1.40). Catalysed by malate dehydrogenase (oxaloacetate-decarboxylating)(NADP+): BCCGELA001_10545, BCCGELA001_17290.
(2) Pyruvate => Phosphoenolpyruvate. ATP + Pyruvate + Orthophosphate <=> AMP + Phosphoenolpyruvate + Diphosphate (R00206, EC 2.7.9.1). Catalysed by pyruvate, orthophosphate dikinase: BCCGELA001_27080.

[Reductive citrate cycle (Arnon-Buchanan cycle) (module M00173, partly present)]
(1) Acetyl-CoA <=> Pyruvate. 2 Reduced ferredoxin + Acetyl-CoA + CO2 + 2 H+ <=> 2 Oxidized ferredoxin + Pyruvate + CoA (R01196, EC 1.2.7.11). Catalysed by 2-oxoglutarate/2-oxoacid ferredoxin oxidoreductase subunit alpha: BCCGELA001_09360; 2-oxoglutarate/2-oxoacid ferredoxin oxidoreductase subunit beta: BCCGELA001_09355.
(2) Pyruvate => Phosphoenolpyruvate. Reaction R00206 (BCCGELA001_27080), as in step 2 of module M00169.
(3) Phosphoenolpyruvate => Oxaloacetate. Orthophosphate + Oxaloacetate <=> H2O + Phosphoenolpyruvate + CO2 (R00345, EC 4.1.1.31). Catalysed by phosphoenolpyruvate carboxylase: BCCGELA001_13250.
(4) Oxaloacetate <=> (S)-Malate. Reaction R00342 (BCCGELA001_01930), as in step 10 of module M00009.
(5) (S)-Malate <=> Fumarate. Reaction R01082 (BCCGELA001_24695, fumC, BCCGELA001_10345), as in step 9 of module M00009.
(6) Fumarate <=> Succinate. Reaction R02164 (BCCGELA001_01625, BCCGELA001_01620, BCCGELA001_05705, BCCGELA001_01635, BCCGELA001_01630), as in step 8 of module M00009.
(7) Succinate <=> Succinyl-CoA. Reaction R00405 (BCCGELA001_01945, sucC), as in step 7 of module M00009.
(8) Succinyl-CoA <=> 2-Oxoglutarate. Reaction R01197 (BCCGELA001_09360, BCCGELA001_09355), as in the alternative to steps 4-5 of module M00009.
(9) 2-Oxoglutarate <=> Isocitrate. Reaction R00267 (BCCGELA001_24495), as in step 3 of module M00009.
(10) Isocitrate => cis-Aconitate. Reaction R01900 (BCCGELA001_01870), as in step 2 of module M00009.
(11) cis-Aconitate => Citrate. Reaction R01325 (BCCGELA001_01870), as in step 2 of module M00009.
(12) Citrate => (3S)-Citryl-CoA. Reaction R01322.
(13) (3S)-Citryl-CoA => Oxaloacetate + Acetyl-CoA. Reaction R00354.

[Ethylmalonyl pathway (module M00373, partly present)]
(1) Acetyl-CoA <=> Acetoacetyl-CoA. 2 Acetyl-CoA <=> CoA + Acetoacetyl-CoA (R00238, EC 2.3.1.16, 2.3.1.9). Catalysed by acetyl-CoA C-acetyltransferase: BCCGELA001_02710, BCCGELA001_05115, BCCGELA001_06900, BCCGELA001_11835, BCCGELA001_11855, BCCGELA001_13150, BCCGELA001_16330, BCCGELA001_16425, BCCGELA001_22390, BCCGELA001_26510, BCCGELA001_27755, BCCGELA001_29525, BCCGELA001_29585, BCCGELA001_32880, BCCGELA001_33815.
(2) Acetoacetyl-CoA <=> (R)-3-Hydroxybutanoyl-CoA. (R)-3-Hydroxybutanoyl-CoA + NADP+ <=> Acetoacetyl-CoA + NADPH + H+ (R01977, EC 1.1.1.36). Catalysed by acetoacetyl-CoA reductase: BCCGELA001_02715.
(3) (R)-3-Hydroxybutanoyl-CoA <=> Crotonoyl-CoA. Reaction R03027.
(4) Crotonoyl-CoA => (2S)-Ethylmalonyl-CoA. Reaction R09291.
(5) (2S)-Ethylmalonyl-CoA <=> (2R)-Ethylmalonyl-CoA (R09979, EC 5.1.99.1). Catalysed by methylmalonyl-CoA/ethylmalonyl-CoA epimerase: BCCGELA001_20800.
(6) (2R)-Ethylmalonyl-CoA => (2S)-Methylsuccinyl-CoA. Reaction R09292.
(7) (2S)-Methylsuccinyl-CoA => 2-Methylfumaryl-CoA. Reaction R09293.
(8) 2-Methylfumaryl-CoA <=> L-erythro-3-Methylmalyl-CoA. Reaction R05076.
(9) L-erythro-3-Methylmalyl-CoA <=> Propanoyl-CoA + Glyoxylate. Propanoyl-CoA + Glyoxylate <=> L-erythro-3-Methylmalyl-CoA (R00934, EC 4.1.3.24). Catalysed by malyl-CoA/(S)-citramalyl-CoA lyase: BCCGELA001_06950.
(10) Glyoxylate <=> L-Malyl-CoA. Reaction R00473 (BCCGELA001_06950), as in step 5 of module M00012.
(11) L-Malyl-CoA => (S)-Malate. Reaction R10612.
(12) From the product of step 9: Propanoyl-CoA => (S)-Methylmalonyl-CoA. Reaction R01859 (BCCGELA001_22115, BCCGELA001_22460, BCCGELA001_28570), as in step 1 of module M00741.
(13) (S)-Methylmalonyl-CoA => (R)-Methylmalonyl-CoA. Reaction R02765 (BCCGELA001_20800), as in step 2 of module M00741.
(14) (R)-Methylmalonyl-CoA => Succinyl-CoA. Reaction R00833 (BCCGELA001_13685, BCCGELA001_13695), as in step 3 of module M00741.

[Formaldehyde assimilation, serine pathway (module M00346, partly present)]
(1) Glycine => L-Serine. 5,10-Methylenetetrahydrofolate + Glycine + H2O <=> Tetrahydrofolate + L-Serine (R00945, EC 2.1.2.1). Catalysed by glycine hydroxymethyltransferase: glyA (BCCGELA001_21340).
(2) L-Serine => Hydroxypyruvate. L-Serine + Glyoxylate <=> Hydroxypyruvate + Glycine (R00588, EC 2.6.1.45). Catalysed by alanine-glyoxylate transaminase / serine-glyoxylate transaminase / serine-pyruvate transaminase: BCCGELA001_02325, BCCGELA001_25665, BCCGELA001_25670.
(3) Hydroxypyruvate => D-Glycerate. Reaction R01388.
(4) D-Glycerate => 2-Phospho-D-glycerate. D-Glycerate + ATP <=> 2-Phospho-D-glycerate + ADP (R08572, EC 2.7.1.165). Catalysed by glycerate 2-kinase: BCCGELA001_32940.
(5) 2-Phospho-D-glycerate <=> Phosphoenolpyruvate. Reaction R00658 (eno), as in step 5 of module M00002.
(6) Phosphoenolpyruvate => Oxaloacetate. Reaction R00345 (BCCGELA001_13250), as in step 3 of module M00173.
(7) Oxaloacetate <=> (S)-Malate. Reaction R00342 (BCCGELA001_01930), as in step 10 of module M00009.
(8) (S)-Malate => L-Malyl-CoA. Reaction R01256.
(9) L-Malyl-CoA <=> Glyoxylate. Reaction R00473 (BCCGELA001_06950), as in step 5 of module M00012.
(10) Glyoxylate => Glycine. Reaction R00588 (BCCGELA001_02325, BCCGELA001_25665, BCCGELA001_25670), as in step 2 of module M00346.

[Photorespiration (module M00532, partly present)]
(1) D-Ribulose 1,5-bisphosphate => 2-Phosphoglycolate + 3-Phospho-D-glycerate. D-Ribulose 1,5-bisphosphate + Oxygen <=> 3-Phospho-D-glycerate + 2-Phosphoglycolate (R03140, EC 4.1.1.39). Catalysed by ribulose-bisphosphate carboxylase large chain: rbcL; ribulose-bisphosphate carboxylase small chain: BCCGELA001_11205.
(2) 2-Phosphoglycolate => Glycolate. Reaction R01334.
(3) Glycolate + Oxygen => Glyoxylate + Hydrogen peroxide. Reaction R00475.
(4) Hydrogen peroxide => Oxygen. 2 Hydrogen peroxide <=> Oxygen + 2 H2O (R00009, EC 1.11.1.6). Catalysed by catalase: BCCGELA001_03740, BCCGELA001_08445, BCCGELA001_26870.
(5) From the product of step 3: Glyoxylate + L-Glutamate => 2-Oxoglutarate + Glycine. Glycine + 2-Oxoglutarate <=> Glyoxylate + L-Glutamate (R00372, EC 2.6.1.44). Catalysed by alanine-glyoxylate transaminase / serine-glyoxylate transaminase / serine-pyruvate transaminase: BCCGELA001_02325, BCCGELA001_25665, BCCGELA001_25670.
  Alternative to step 5: Glyoxylate => Glycine. L-Alanine + Glyoxylate <=> Pyruvate + Glycine (R00369, EC 2.6.1.44). Catalysed by alanine-glyoxylate transaminase / serine-glyoxylate transaminase / serine-pyruvate transaminase: BCCGELA001_02325, BCCGELA001_25665, BCCGELA001_25670.
(6) Glycine => L-Serine. Reaction R00945 (glyA), as in step 1 of module M00346.
(7) L-Serine + Glyoxylate => Hydroxypyruvate + Glycine. Reaction R00588 (BCCGELA001_02325, BCCGELA001_25665, BCCGELA001_25670), as in step 2 of module M00346.
(8) Hydroxypyruvate => D-Glycerate. Reaction R01388 or R01392.
(9) D-Glycerate => 3-Phospho-D-glycerate. Reaction R01514.
(10) From the product of step 7: Glycine => Ammonia. Reaction R01221 (BCCGELA001_24520, BCCGELA001_01970, BCCGELA001_20285, gcvT), as in step 4 of module M00621.

[Semi-phosphorylative Entner-Doudoroff pathway, gluconate => glycerate-3P (module M00308, partly present)]
(1) D-Gluconic acid => 2-Dehydro-3-deoxy-D-gluconate. Reaction R01538.
(2) 2-Dehydro-3-deoxy-D-gluconate => 2-Dehydro-3-deoxy-6-phospho-D-gluconate. ATP + 2-Dehydro-3-deoxy-D-gluconate <=> ADP + 2-Dehydro-3-deoxy-6-phospho-D-gluconate (R01541, EC 2.7.1.45). Catalysed by 2-dehydro-3-deoxygluconokinase: BCCGELA001_16320.
(3) 2-Dehydro-3-deoxy-6-phospho-D-gluconate <=> D-Glyceraldehyde 3-phosphate + Pyruvate (R05605, EC 4.1.2.14). Catalysed by 2-dehydro-3-deoxyphosphogluconate aldolase / (4S)-4-hydroxy-2-oxoglutarate aldolase: BCCGELA001_16325.
(4) D-Glyceraldehyde 3-phosphate <=> 3-Phospho-D-glyceroyl phosphate. Reaction R01061 (gapA), as in step 3 of module M00165.
(5) 3-Phospho-D-glyceroyl phosphate <=> 3-Phospho-D-glycerate. Reaction R01512 (pgk), as in step 2 of module M00165.

[Further reactions]
  Acetyl-CoA => Malonyl-CoA. ATP + Acetyl-CoA + HCO3- <=> ADP + Orthophosphate + Malonyl-CoA (R00742, EC 6.4.1.2). Catalysed by acetyl-CoA carboxylase, biotin carboxylase subunit: BCCGELA001_17900; acetyl-CoA carboxylase carboxyl transferase subunit alpha: BCCGELA001_02880; acetyl-CoA carboxylase carboxyl transferase subunit beta: BCCGELA001_00405; acetyl-CoA/propionyl-CoA/long-chain acyl-CoA carboxylase, biotin carboxylase, biotin carboxyl carrier protein: BCCGELA001_28570.
  3-Hydroxypropionyl-CoA => Propenoyl-CoA. 3-Hydroxypropionyl-CoA <=> Propenoyl-CoA + H2O (R03045, EC 4.2.1.17). Catalysed by 3-hydroxyacyl-CoA dehydrogenase / enoyl-CoA hydratase / 3-hydroxybutyryl-CoA epimerase: BCCGELA001_27750, BCCGELA001_29580, BCCGELA001_33810.
  3-Methylfumaryl-CoA => (3S)-Citramalyl-CoA. 3-Methylfumaryl-CoA + H2O <=> (3S)-Citramalyl-CoA (R09282, EC 4.2.1.153). Catalysed by 3-methylfumaryl-CoA hydratase: BCCGELA001_07440.
  (3S)-Citramalyl-CoA <=> Acetyl-CoA + Pyruvate (R00237, EC 4.1.3.25). Catalysed by malyl-CoA/(S)-citramalyl-CoA lyase: BCCGELA001_06950.
  Crotonoyl-CoA <=> (S)-3-Hydroxybutanoyl-CoA. (S)-3-Hydroxybutanoyl-CoA <=> Crotonoyl-CoA + H2O (R03026, EC 4.2.1.150, 4.2.1.17). Catalysed by short-chain-enoyl-CoA hydratase: BCCGELA001_16430, BCCGELA001_18990; 3-hydroxyacyl-CoA dehydrogenase / enoyl-CoA hydratase / 3-hydroxybutyryl-CoA epimerase: BCCGELA001_27750, BCCGELA001_29580, BCCGELA001_33810.
  (S)-3-Hydroxybutanoyl-CoA <=> Acetoacetyl-CoA. (S)-3-Hydroxybutanoyl-CoA + NAD+ <=> Acetoacetyl-CoA + NADH + H+ (R01975, EC 1.1.1.35). Catalysed by 3-hydroxyacyl-CoA dehydrogenase / enoyl-CoA hydratase / 3-hydroxybutyryl-CoA epimerase: BCCGELA001_27750, BCCGELA001_29580, BCCGELA001_33810; 3-hydroxyacyl-CoA dehydrogenase: BCCGELA001_29535, BCCGELA001_32890.
  alpha-D-Glucose => alpha-D-Glucose 6-phosphate. ATP + alpha-D-Glucose <=> ADP + alpha-D-Glucose 6-phosphate (R01786, EC 2.7.1.2). Catalysed by glucokinase: BCCGELA001_19490.
  Acetate => Acetyl-CoA. ATP + Acetate + CoA <=> AMP + Diphosphate + Acetyl-CoA (R00235, EC 6.2.1.1). Catalysed by acetyl-CoA synthetase: BCCGELA001_01235, BCCGELA001_07030, BCCGELA001_16470.
  10-Formyltetrahydrofolate => 5,10-Methenyltetrahydrofolate. 5,10-Methenyltetrahydrofolate + H2O <=> 10-Formyltetrahydrofolate + H+ (R01655, EC 3.5.4.9). Catalysed by methylenetetrahydrofolate dehydrogenase (NADP+) / methenyltetrahydrofolate cyclohydrolase: BCCGELA001_01450, BCCGELA001_29450.
  5,10-Methenyltetrahydrofolate => 5,10-Methylenetetrahydrofolate. 5,10-Methylenetetrahydrofolate + NADP+ <=> 5,10-Methenyltetrahydrofolate + NADPH (R01220, EC 1.5.1.5). Catalysed by methylenetetrahydrofolate dehydrogenase (NADP+) / methenyltetrahydrofolate cyclohydrolase: BCCGELA001_01450, BCCGELA001_29450.
  5,10-Methylenetetrahydrofolate => 5-Methyltetrahydrofolate. 5-Methyltetrahydrofolate + NAD+ <=> 5,10-Methylenetetrahydrofolate + NADH + H+ (R07168, EC 1.5.1.54). Catalysed by methylenetetrahydrofolate reductase (NADH): BCCGELA001_32825.
  3-Oxopropanoate => Acetyl-CoA. 3-Oxopropanoate + CoA + NAD+ <=> Acetyl-CoA + CO2 + NADH + H+ (R00705, EC 1.2.1.18, 1.2.1.27). Catalysed by malonate-semialdehyde dehydrogenase (acetylating) / methylmalonate-semialdehyde dehydrogenase: BCCGELA001_16450.
  3-Oxopropanoate => Acetyl-CoA. 3-Oxopropanoate + CoA + NADP+ <=> Acetyl-CoA + CO2 + NADPH + H+ (R00706, EC 1.2.1.18). Catalysed by malonate-semialdehyde dehydrogenase (acetylating) / methylmalonate-semialdehyde dehydrogenase: BCCGELA001_16450.
  Oxaloacetate => Phosphoenolpyruvate. ATP + Oxaloacetate <=> ADP + Phosphoenolpyruvate + CO2 (R00341, EC 4.1.1.49). Catalysed by phosphoenolpyruvate carboxykinase (ATP): BCCGELA001_03620.
  D-Ribose 5-phosphate <=> 5-Phospho-alpha-D-ribose 1-diphosphate. ATP + D-Ribose 5-phosphate <=> AMP + 5-Phospho-alpha-D-ribose 1-diphosphate (R01049, EC 2.7.6.1). Catalysed by ribose-phosphate pyrophosphokinase: BCCGELA001_06655.
  (Z)-But-2-ene-1,2,3-tricarboxylate <=> (2S,3R)-3-Hydroxybutane-1,2,3-tricarboxylate. (2S,3R)-3-Hydroxybutane-1,2,3-tricarboxylate <=> (Z)-But-2-ene-1,2,3-tricarboxylate + H2O (R04425, EC 4.2.1.99). Catalysed by aconitate hydratase A / 2-methylisocitrate dehydratase: BCCGELA001_01870.
  Pyruvate => Acetyl-CoA. Pyruvate + CoA + NAD+ <=> Acetyl-CoA + CO2 + NADH + H+ (R00209, EC 1.2.1.104). Catalysed by pyruvate dehydrogenase E1 component subunit alpha: BCCGELA001_20315; pyruvate dehydrogenase E1 component subunit beta: BCCGELA001_20310; pyruvate dehydrogenase E1 component: BCCGELA001_12650; dihydrolipoyl dehydrogenase: BCCGELA001_01970, BCCGELA001_20285; pyruvate dehydrogenase E2 component (dihydrolipoyllysine-residue acetyltransferase): BCCGELA001_20295.
  (S)-3-Hydroxybutanoyl-CoA <=> Acetoacetyl-CoA. (S)-3-Hydroxybutanoyl-CoA + NADP+ <=> Acetoacetyl-CoA + NADPH + H+ (R01976, EC 1.1.1.157). Catalysed by 3-hydroxybutyryl-CoA dehydrogenase: BCCGELA001_04860, BCCGELA001_25850, BCCGELA001_26750.
  2-Oxoglutarate => Succinyl-CoA. 2-Oxoglutarate + CoA + NAD+ <=> Succinyl-CoA + CO2 + NADH + H+ (R08549, EC 1.2.1.105). Catalysed by 2-oxoglutarate dehydrogenase E1 component: sucA; dihydrolipoyl dehydrogenase: BCCGELA001_01970, BCCGELA001_20285; 2-oxoglutarate dehydrogenase E2 component (dihydrolipoamide succinyltransferase): BCCGELA001_01955.
  alpha-D-Glucose 6-phosphate <=> beta-D-Fructose 6-phosphate (R02740, EC 5.3.1.9). Catalysed by transaldolase / glucose-6-phosphate isomerase: BCCGELA001_09295.
  L-Serine => Ammonia + Pyruvate. L-Serine <=> Pyruvate + Ammonia (R00220, EC 4.3.1.19). Catalysed by threonine dehydratase: BCCGELA001_20085, BCCGELA001_25115.
  Formate => CO2. Formate + NAD+ <=> H+ + CO2 + NADH (R00519, EC 1.17.1.9). Catalysed by formate dehydrogenase major subunit: BCCGELA001_15340, BCCGELA001_28435; formate dehydrogenase iron-sulfur subunit: BCCGELA001_15345; formate dehydrogenase subunit delta: BCCGELA001_14070; formate dehydrogenase beta subunit: BCCGELA001_28440.
  D-Gluconic acid => 6-Phospho-D-gluconate. ATP + D-Gluconic acid <=> ADP + 6-Phospho-D-gluconate (R01737, EC 2.7.1.12). Catalysed by gluconokinase: BCCGELA001_09275.
  Formaldehyde => Formate. S-Formylglutathione + H2O <=> Formate + Glutathione (R00527, EC 3.1.2.12). Catalysed by S-formylglutathione hydrolase: BCCGELA001_26550.
  Formaldehyde => Formate. Glutathione + Formaldehyde <=> S-(Hydroxymethyl)glutathione (R06982, EC 4.4.1.22). Catalysed by S-(hydroxymethyl)glutathione synthase: BCCGELA001_26715.
  Formaldehyde => Formate. S-(Hydroxymethyl)glutathione + NAD+ <=> S-Formylglutathione + NADH + H+ (R06983, EC 1.1.1.284). Catalysed by S-(hydroxymethyl)glutathione dehydrogenase / alcohol dehydrogenase: BCCGELA001_26710, BCCGELA001_33315.
  Formamide => Formate + Ammonia. Formamide + H2O <=> Formate + Ammonia (R00524, EC 3.5.1.49). Catalysed by formamidase: BCCGELA001_34815.
  Links beta-D-Glucose and D-Glucono-1,5-lactone. beta-D-Glucose + NAD+ <=> D-Glucono-1,5-lactone + NADH + H+ (R01520, EC 1.1.1.47). Catalysed by glucose 1-dehydrogenase: BCCGELA001_09085, BCCGELA001_32155.
  D-Glucono-1,5-lactone => D-Gluconic acid. D-Glucono-1,5-lactone + H2O <=> D-Gluconic acid (R01519, EC 3.1.1.17). Catalysed by gluconolactonase: BCCGELA001_09525, BCCGELA001_10690, BCCGELA001_12620, BCCGELA001_12660, BCCGELA001_13255, BCCGELA001_15025.
  Links beta-D-Glucose and D-Glucono-1,5-lactone. beta-D-Glucose + NADP+ <=> D-Glucono-1,5-lactone + NADPH + H+ (R01521, EC 1.1.1.47). Catalysed by glucose 1-dehydrogenase: BCCGELA001_09085, BCCGELA001_32155.

[Modules complete in this genome]
  Serine biosynthesis, glycerate-3P => serine (M00020)
  Cysteine biosynthesis, serine => cysteine (M00021)
  Citrate cycle, first carbon oxidation, oxaloacetate => 2-oxoglutarate (M00010)
  Citrate cycle, second carbon oxidation, 2-oxoglutarate => oxaloacetate (M00011)
  Glyoxylate cycle (M00012)
  Glycolysis, core module involving three-carbon compounds (M00002)
  Pentose phosphate pathway (Pentose phosphate cycle) (M00004)
  PRPP biosynthesis, ribose-5P => PRPP (M00005)
  Pentose phosphate pathway, oxidative phase, glucose-6P => ribulose-5P (M00006)
  Pentose phosphate pathway, non-oxidative phase, fructose-6P => ribose-5P (M00007)
  Citrate cycle (TCA cycle, Krebs cycle) (M00009)
  Propanoyl-CoA metabolism, propanoyl-CoA => succinyl-CoA (M00741)
  Glycine cleavage system (M00621)
  Phosphate acetyltransferase-acetate kinase pathway, acetyl-CoA => acetate (M00579)
  CAM (Crassulacean acid metabolism), dark (M00168)
  Pyruvate oxidation, pyruvate => acetyl-CoA (M00307)
  Reductive pentose phosphate cycle (Calvin cycle) (M00165)
  CAM (Crassulacean acid metabolism), light (M00169)
